Pathway: Sulfur cycle - Garra rufa (doctor fish)
KEGG pathway grf01320
Organism: Garra rufa (doctor fish) (Eukaryotes > Animals > Fishes > Cypriniformes)
The steps and any description are KEGG's general ones. This genome's genes are matched to them by orthology.
Class: Pathway map

Sulfur is one of the six most common chemical elements CHNOPS that constitute living organisms. This map shows a biogeochemical cycle of sulfur compounds and how different microorganisms are responsible for chemical transformations under different environments including atmospheric, hydrospheric and lithospheric environments. Details of chemical reactions and responsible enzymes are shown in map00920 for Sulfur metabolism. Here chemical transformations are represented by KEGG modules, including sulfur reduction from elemental sulfur to hydrogen sulfide by sulfur-reducing bacteria and archaea, sulfide oxidation from hydrogen sulfide to elemental sulfur by sulfur-oxidizing phototrophs, sulfur oxidataion from thiosulfate to sulfate by sulfur-oxidizing chemotrophs, dissimilatory sulfate reduction by sulfate-reducing bacteria and archaea, and assimilatory sulfate reduction by both prokaryotes and eukaryotes excluding animals.

## Reactions
* Sulfate => Adenylyl sulfate. ATP + Sulfate <=> Diphosphate + Adenylyl sulfate (R00529, EC 2.7.7.4). Catalysed by 3'-phosphoadenosine 5'-phosphosulfate synthase: papss2a (141295491), papss2b (141297428), papss1 (141336349).
* Adenylyl sulfate => 3'-Phosphoadenylyl sulfate. ATP + Adenylyl sulfate <=> ADP + 3'-Phosphoadenylyl sulfate (R00509, EC 2.7.1.25). Catalysed by 3'-phosphoadenosine 5'-phosphosulfate synthase: papss2a, papss2b, papss1.
